One subsystem of 170 (SBRG/bigg_models), a genome-scale metabolic model of an organism or community that the file does not name: 23 reactions and 24 genes.

- H2O + Phosphoenolpyruvate + D-Erythrose 4-phosphate => Phosphate + 2-Dehydro-3-deoxy-D-arabino-heptonate 7-phosphate in the cytosol. 3-deoxy-D-arabino-heptulosonate 7-phosphate synthetase (EC 2.5.1.54), encoded by Y75_p2549 or Y75_p0727 or Y75_p1679.
- 2-Dehydro-3-deoxy-D-arabino-heptonate 7-phosphate => Phosphate + 3-Dehydroquinate in the cytosol. 3-dehydroquinate synthase (EC 4.2.3.4), encoded by Y75_p3787.
- 3-Dehydroquinate => H2O + 3-Dehydroshikimate in the cytosol. 3-dehydroquinate dehydratase, irreversible (EC 4.2.1.10), encoded by Y75_p1668.
- H+ + NADPH + 3-Dehydroshikimate <=> Shikimate + NADP+ in the cytosol. Shikimate dehydrogenase (EC 1.1.1.25, 1.1.1.282), encoded by Y75_p1667 or Y75_p3895.
- Shikimate + ATP => Shikimate 5-phosphate + ADP + H+ in the cytosol. Shikimate kinase (EC 2.7.1.71), encoded by Y75_p3786 or Y75_p0377.
- Phosphoenolpyruvate + Shikimate 5-phosphate <=> Phosphate + 5-O-(1-Carboxyvinyl)-3-phosphoshikimate in the cytosol. 3-phosphoshikimate 1-carboxyvinyltransferase (EC 2.5.1.19), encoded by Y75_p0880.
- 5-O-(1-Carboxyvinyl)-3-phosphoshikimate => chorismate + Phosphate in the cytosol. Chorismate synthase (EC 4.2.3.5), encoded by Y75_p2295.
- chorismate + L-Glutamine => Pyruvate + H+ + Anthranilate + L-Glutamate in the cytosol. Anthranilate synthase (EC 4.1.3.27), encoded by Y75_p1237 and Y75_p1238.
- Acetyl-CoA + Anthranilate => N-Acetylanthranilate + CoA in the cytosol. Acetyl-CoA:anthranilate acetyltransferase, encoded by Y75_p1439.
- 5-Phospho-alpha-D-ribose 1-diphosphate + Anthranilate => Diphosphate + N-(5-Phospho-D-ribosyl)anthranilate in the cytosol. Anthranilate phosphoribosyltransferase (EC 2.4.2.18), encoded by Y75_p1237.
- N-(5-Phospho-D-ribosyl)anthranilate => 1-(2-Carboxyphenylamino)-1-deoxy-D-ribulose 5-phosphate in the cytosol. Phosphoribosylanthranilate isomerase (irreversible) (EC 5.3.1.24), encoded by Y75_p1236.
- H+ + 1-(2-Carboxyphenylamino)-1-deoxy-D-ribulose 5-phosphate => H2O + CO2 + C'-(3-Indolyl)-glycerol 3-phosphate in the cytosol. Indole-3-glycerol-phosphate synthase (EC 4.1.1.48), encoded by Y75_p1236.
- C'-(3-Indolyl)-glycerol 3-phosphate + L-Serine => H2O + L-Tryptophan + Glyceraldehyde 3-phosphate in the cytosol. Tryptophan synthase (indoleglycerol phosphate) (EC 4.2.1.20), encoded by Y75_p1234 and Y75_p1235.
- L-Tryptophan + H2O <=> Pyruvate + Indole + Ammonium in the cytosol. Tryptophanase (L-tryptophan) (EC 4.1.99.1), encoded by Y75_p3463.
- Indole + L-Serine => L-Tryptophan + H2O in the cytosol. Tryptophan synthase (indole) (EC 4.2.1.122, 4.2.1.20), encoded by Y75_p1234 and Y75_p1235.
- C'-(3-Indolyl)-glycerol 3-phosphate => Glyceraldehyde 3-phosphate + Indole in the cytosol. Tryptophan synthase (indoleglycerol phosphate) (EC 4.1.2.8, 4.2.1.20), encoded by Y75_p1234 and Y75_p1235.
- 2-Oxoglutarate + L-Phenylalanine <=> L-Glutamate + Phenylpyruvate in the cytosol. Phenylalanine transaminase (EC 2.6.1.1, 2.6.1.5, 2.6.1.57), encoded by Y75_p3941 or Y75_p0900 or Y75_p3405.
- 2-Oxoglutarate + L-Tyrosine <=> L-Glutamate + 3-(4-Hydroxyphenyl)pyruvate in the cytosol. Tyrosine transaminase (EC 2.6.1.1, 2.6.1.5, 2.6.1.57), encoded by Y75_p3941 or Y75_p0900.
- chorismate => Prephenate in the cytosol. Chorismate mutase (EC 5.4.99.5), encoded by Y75_p2547 or Y75_p2548.
- Prephenate + NAD+ => NADH + CO2 + 3-(4-Hydroxyphenyl)pyruvate in the cytosol. Prephenate dehydrogenase (EC 1.3.1.12), encoded by Y75_p2548.
- H+ + Prephenate => H2O + CO2 + Phenylpyruvate in the cytosol. Prephenate dehydratase (EC 4.2.1.51, 4.2.1.91), encoded by Y75_p2547.
- Quinate + NAD+ <=> 2 H+ + NADH + 3-Dehydroquinate in the cytosol. Quinate dehydrogenase (EC 1.1.1.24, 1.1.1.282), encoded by Y75_p1667.
- Phosphotyrosine + H2O => Phosphate + L-Tyrosine in the periplasm. Phospho-L-tyrosine phosphatase (periplasmic), encoded by Y75_p3942.

Genes: Y75_p1439, Y75_p1237, Y75_p1238, Y75_p2547, Y75_p2548, Y75_p2295, Y75_p2549, Y75_p0727, Y75_p1679, Y75_p3787, Y75_p1668, Y75_p1236, Y75_p3941, Y75_p0900, Y75_p3405, Y75_p0880, Y75_p1667, Y75_p3895, Y75_p3786, Y75_p0377, Y75_p3463, Y75_p1234, Y75_p1235, Y75_p3942

Subsystem: Tyrosine, Tryptophan, and Phenylalanine Metabolism